Lactobacillus murinus strain UBA3411 (Tjmoutinho/Lactobacillus): Glycerophospholipid metabolism
Organism: Ligilactobacillus murinus
10 reactions and 7 genes.
The model file names no subsystems; reactions are grouped by the subsystem or pathway that their identifiers have in BiGG, VMH, KEGG or MetaCyc, so a group may be only a fragment of its pathway.

1. sn-Glycero-3-phosphocholine glycerophosphohydrolase, EC 3.1.4.2, 3.1.4.46
   H2O + Glycerophosphocholine → H+ + Glycerol-3-phosphate + Choline  (cytosol)
   Genes: 1622_._17_._peg_._262

2. sn-Glycerol-3-phosphate:NADP+ 2-oxidoreductase, EC 1.1.1.94
   NADP + Glycerol-3-phosphate ⇌ NADPH + H+ + Glycerone-phosphate  (cytosol)
   Genes: 1622_._17_._peg_._1830 or 1622_._17_._peg_._1830

3. sn-Glycerol-3-phosphate:NAD+ 2-oxidoreductase, EC 1.1.1.8, 1.1.1.94
   NAD + Glycerol-3-phosphate ⇌ NADH + H+ + Glycerone-phosphate  (cytosol)
   Genes: 1622_._17_._peg_._1830 or 1622_._17_._peg_._1830

4. Acyl-CoA:glycerone-phosphate O-acyltransferase, EC 2.3.1.42
   Glycerone-phosphate + Acyl-CoA ⇌ CoA + Acylglycerone phosphate  (cytosol)
   Genes: 1622_._17_._peg_._1381

5. sn-Glycerol-3-phosphate:(acceptor) 2-oxidoreductase, EC 1.1.5.3, 1.1.99.5
   FAD + H+ + Glycerol-3-phosphate ⇌ Glycerone-phosphate + FADH2  (cytosol)
   Genes: 1622_._17_._peg_._726

6. sn-Glycero-3-phosphoethanolamine glycerophosphohydrolase, EC 3.1.4.2, 3.1.4.46
   H2O + Glycerophosphoethanolamine ⇌ H+ + Glycerol-3-phosphate + Aminoethanol  (cytosol)
   Genes: 1622_._17_._peg_._262

7. CTP:sn-glycerol-3-phosphate cytidylyltransferase, EC 2.7.7.39
   CTP + Glycerol-3-phosphate → PPi + CDPglycerol  (cytosol)

8. ethanolamine ammonia-lyase (acetaldehyde-forming), EC 4.3.1.7
   Aminoethanol ⇌ NH3 + Acetaldehyde  (cytosol)
   Genes: 1622_._17_._peg_._952

9. ATP:choline phosphotransferase, EC 2.7.1.32
   ATP + Choline ⇌ ADP + H+ + Phosphocholine  (cytosol)
   Genes: 1622_._17_._peg_._340

10. CTP:ethanolamine-phosphate cytidylyltransferase, EC 2.7.7.14
   CTP + Phosphoethanolamine ⇌ PPi + CDPethanolamine  (cytosol)
   Genes: 1622_._17_._peg_._979

Genes: 1622_._17_._peg_._952, 1622_._17_._peg_._1830, 1622_._17_._peg_._262, 1622_._17_._peg_._979, 1622_._17_._peg_._340, 1622_._17_._peg_._1381, 1622_._17_._peg_._726